One subsystem of AGORA 1.03 Clostridium difficile CD196, a genome-scale metabolic model of Clostridium difficile CD196: 11 reactions and 24 genes.

1. Alanine glyoxylate aminotransferase (irreversible), EC 2.6.1.44
   L-alanine + glyoxylate => Glycine + pyruvate  (cytosol)
   Genes: 645462.11.peg.915

2. L-alanine dehydrogenase, EC 1.4.1.1
   L-alanine + H2O + NAD+ => H+ + NADH + Ammonium + pyruvate  (cytosol)

3. Alanine Racemase, EC 5.1.1.1
   L-alanine <=> D-alanine  (cytosol)
   Genes: 645462.11.peg.1642 or 645462.11.peg.3465

4. D-alanine--D-alanine ligase (EC 6.3.2.4)
   2 D-alanine + ATP => ADP + D-Alanyl-D-alanine + H+ + phosphate  (cytosol)
   Genes: 645462.11.peg.1640 or 645462.11.peg.1336

5. Argininosuccinate Lyase, EC 4.3.2.1
   N(omega)-(L-Arginino)succinate <=> L-argininium(1+) + Fumarate  (cytosol)
   Genes: 645462.11.peg.1256 or 645462.11.peg.2496

6. argininosuccinate synthase, reversible
   L-aspartate(1-) + ATP + L-citrulline <=> AMP + N(omega)-(L-Arginino)succinate + H+ + Diphosphate  (cytosol)
   Genes: 645462.11.peg.1813

7. Asparagine Synthase (Glutamine-Hydrolysing), EC 6.3.5.4
   L-aspartate(1-) + ATP + L-glutamine + H2O => AMP + L-asparagine + L-glutamate(1-) + H+ + Diphosphate  (cytosol)
   Genes: 645462.11.peg.1646 or 645462.11.peg.391

8. L-Asparagine Amidohydrolase / Cyanoamino Acid Metabolism / Nitrogen Metabolism Ec:3.5.1.1 Ec:3.5.1.38
   L-asparagine + H2O => L-aspartate(1-) + Ammonium  (cytosol)
   Genes: 645462.11.peg.2513

9. asparagine synthetase, EC 6.3.1.1, 6.3.5.4
   L-aspartate(1-) + ATP + Ammonium => AMP + L-asparagine + H+ + Diphosphate  (cytosol)
   Genes: 645462.11.peg.2692

10. L-aspartase, EC 4.3.1.1
   L-aspartate(1-) => Fumarate + Ammonium  (cytosol)
   Genes: 645462.11.peg.1244 or 645462.11.peg.2037

11. Aspartate Transaminase, EC 2.6.1.1
   2-Oxoglutarate + L-aspartate(1-) <=> L-glutamate(1-) + Oxaloacetate  (cytosol)
   Genes: 645462.11.peg.121 or 645462.11.peg.1261 or 645462.11.peg.1335 or 645462.11.peg.2240 or 645462.11.peg.2365 or 645462.11.peg.2479 or 645462.11.peg.2834 or 645462.11.peg.3354 or 645462.11.peg.3424 or 645462.11.peg.998

Subsystem: Alanine and aspartate metabolism